inosine-5'-phosphate biosynthesis III in Haemophilus parainfluenzae ATCC 33392
Subsystem of Generated by homology with MetaCyc database (JunGeng/Microbiota-D3), a genome-scale metabolic model of Haemophilus parainfluenzae ATCC 33392. It holds 5 reactions and 5 genes.

reaction | equation | compartment | EC | gene rule | PMID
inosine monophosphate cyclohydrolase;IMP cyclohydrolase | IMP + H2O <=> 5-formamido-1-(5-phospho-D-ribosyl)-imidazole-4-carboxamide | system | 3.5.4.10 | purH | -
5-(carboxyamino)imidazole ribonucleotide synthase | 5-amino-1-(5-phospho-beta-D-ribosyl)imidazole + ATP + hydrogencarbonate => ADP + N5-carboxyaminoimidazole ribonucleotide + 2 H+ + phosphate | system | 6.3.4.18 | purK | -
N5-carboxyaminoimidazole ribonucleotide mutase | N5-carboxyaminoimidazole ribonucleotide => 5-amino-1-(5-phospho-D-ribosyl)imidazole-4-carboxylate | system | 5.4.99.18 | purE | 8117684
phosphoribosylaminoimidazole-succinocarboxamide synthase;phosphoribosylamidoimidazole-succinocarboxamide synthetase | ATP + L-aspartate + 5-amino-1-(5-phospho-D-ribosyl)imidazole-4-carboxylate => ADP + 5'-phosphoribosyl-4-(N-succinocarboxamide)-5-aminoimidazole + H+ + phosphate | system | 6.3.2.6 | I6H57_RS02410 | -
adenylosuccinate lyase;SAICAR lyase;5'-phosphoribosyl-4-(N-succinocarboxamide)-5-aminoimidazole lyase | 5'-phosphoribosyl-4-(N-succinocarboxamide)-5-aminoimidazole <=> 5-amino-1-(5-phospho-D-ribosyl)imidazole-4-carboxamide + fumarate | system | 4.3.2.2 | purB | -

Genes: purH, purE, purK, purB, I6H57_RS02410